One subsystem of Path2Models BMID000000141643, a genome-scale metabolic model of Mycobacterium bovis (strain BCG / Tokyo 172 / ATCC 35737 / TMC 1019): 12 reactions and 16 genes.
The model assigns no subsystems; reactions are grouped by the KEGG pathway of their KEGG reaction, so a group may be only a fragment of its pathway. Arrows are two-way because the pipeline did not curate directions.

reaction | equation | compartment | EC | gene rule | PMID
ATP:FMN adenylyltransferase | H(+) + ATP + flavin mononucleotide <=> diphosphate(3-) + FAD | intracellular | 2.7.7.2 | JTY_2798 or MetaCyc_GHDN_2831_MONOMER | -
GTP 7,8-8,9-dihydrolase (diphosphate-forming) | 3 H2O + GTP <=> 2 H(+) + diphosphate(3-) + formate + 2,5-diamino-4-hydroxy-6-(5-phosphonatoribosylamino)pyrimidine(3-) | intracellular | 3.5.4.25 | JTY_1451 or JTY_1963 or MetaCyc_GHDN_1472_MONOMER or MetaCyc_GHDN_1985_MONOMER | -
2,5-Diamino-6-hydroxy-4-(5-phosphoribosylamino)-pyrimidine 2-aminohydrolase | H(+) + H2O + 2,5-diamino-4-hydroxy-6-(5-phosphonatoribosylamino)pyrimidine(3-) <=> NH4(+) + 5-amino-6-(5-phospho-D-ribosylamino)uracil | intracellular | 3.5.4.26 | JTY_1445 or MetaCyc_GHDN_1466_MONOMER | -
5-amino-6-(5-phosphoribitylamino)uracil:NADP+ 1'-oxidoreductase | H(+) + 5-amino-6-(5-phospho-D-ribosylamino)uracil + NADPH <=> 5-amino-6-(5-phospho-D-ribitylamino)uracil + NADP(+) | intracellular | 1.1.1.193 | JTY_1445 or MetaCyc_GHDN_1466_MONOMER | -
R07280 | 5-amino-6-(D-ribitylamino)uracil + phosphate <=> 5-amino-6-(5-phospho-D-ribitylamino)uracil + H2O | intracellular | 3.1.3.- | - | -
D-ribulose 5-phosphate formate-lyase (L-3,4-dihydroxybutan-2-one 4-phosphate-forming) | H(+) + 1-deoxy-L-glycero-tetrulose 4-phosphate + formate <=> D-ribulose 5-phosphate(2-) | intracellular | 4.1.99.12 | JTY_1451 or JTY_1963 or MetaCyc_GHDN_1472_MONOMER | -
riboflavin-5-phosphate phosphohydrolase (acid optimum) | H2O + flavin mononucleotide <=> riboflavin + phosphate | intracellular | 3.1.3.-, 3.1.3.2 | JTY_3335 or JTY_3355 or JTY_3375 | -
ATP:riboflavin 5'-phosphotransferase | H(+) + flavin mononucleotide + ADP <=> riboflavin + ATP | intracellular | 2.7.1.26 | JTY_2798 or MetaCyc_GHDN_2831_MONOMER | -
6,7-Dimethyl-8-(1-D-ribityl)lumazine:6,7-dimethyl-8-(1-D-ribityl)lumazine 2,3-butanediyltransferase | H(+) + riboflavin + 5-amino-6-(D-ribitylamino)uracil <=> H(+) + 2 6,7-dimethyl-8-(1-D-ribityl)lumazine | intracellular | 2.5.1.9 | JTY_1448 or MetaCyc_GHDN_1469_MONOMER or MetaCyc_GHDN_1473_MONOMER | -
5-amino-6-(D-ribitylamino)uracil butanedionetransferase | H(+) + 6,7-dimethyl-8-(1-D-ribityl)lumazine + 2 H2O + phosphate <=> H(+) + 1-deoxy-L-glycero-tetrulose 4-phosphate + 5-amino-6-(D-ribitylamino)uracil | intracellular | 2.5.1.78, 2.5.1.9 | JTY_1452 or MetaCyc_GHDN_1473_MONOMER | -
CTP:riboflavin 5'-phosphotransferase | H(+) + CDP + flavin mononucleotide <=> riboflavin + CTP(3-) | intracellular | 2.7.1.161 | JTY_2798 | -
R09083 | 5,6-dimethylbenzimidazole + H2O + D-erythrose 4-phosphate(2-) <=> FMNH2 + dioxygen | intracellular | 1.14.99.40 | JTY_0316 | -

Genes: JTY_1451, JTY_1963, MetaCyc_GHDN_1472_MONOMER, JTY_2798, MetaCyc_GHDN_2831_MONOMER, JTY_3335, JTY_3355, JTY_3375, MetaCyc_GHDN_1985_MONOMER, JTY_1445, MetaCyc_GHDN_1466_MONOMER, JTY_1452, MetaCyc_GHDN_1473_MONOMER, JTY_1448, MetaCyc_GHDN_1469_MONOMER, JTY_0316

Subsystem: Riboflavin metabolism